One subsystem of Lactobacillus plantarum strain P26 (Tjmoutinho/Lactobacillus), a genome-scale metabolic model of Lactiplantibacillus plantarum: 4 reactions and 3 genes.
The model file names no subsystems; reactions are grouped by the subsystem or pathway that their identifiers have in BiGG, VMH, KEGG or MetaCyc, so a group may be only a fragment of its pathway.

1. galactarate hydro-lyase (5-dehydro-4-deoxy-D-glucarate-forming), EC 4.2.1.42
   D-Mucic acid -> H2O + 5-Dehydro-4-deoxy-D-glucarate  (cytosol)
   Genes: 1590_._330_._peg_._2950

2. D-glucarate hydro-lyase, EC 4.2.1.40
   D-Glucarate -> H2O + 2-Dehydro-3-deoxy-D-glucarate  (cytosol)
   Genes: 1590_._330_._peg_._1468

3. D-Glucarate hydro-lyase, EC 4.2.1.40
   D-Glucarate -> H2O + 5-Dehydro-4-deoxy-D-glucarate  (cytosol)
   Genes: 1590_._330_._peg_._1468

4. rxn07493, EC 2.7.7.-, 2.7.7.69
   Phosphate + H+ + GDP-L-galactose <-> GDP + L-Galactose 1-phosphate  (cytosol)
   Genes: 1590_._330_._peg_._1000

Subsystem: Ascorbate and aldarate metabolism